Transport, Golgi in an organism or community that the file does not name
Subsystem of bigg_universe (cdanielmachado/carveme), a genome-scale metabolic model of an organism or community that the file does not name. It holds 5 reactions.
The model file names no subsystems; reactions are grouped by the subsystem or pathway that their identifiers have in BiGG, VMH, KEGG or MetaCyc, so a group may be only a fragment of its pathway.

- Trans 4 Hydroxy L proline [cytosol] <=> Trans 4 Hydroxy L proline [golgi apparatus]. Protein-linked hydroxyproline transport (Golgi), no gene assigned.
- S-Adenosyl-L-homocysteine [cytosol] <=> S-Adenosyl-L-homocysteine [golgi apparatus]. S-Adenosylhomocysteine transport, Golgi, no gene assigned.
- S-Adenosyl-L-methionine [cytosol] <=> S-Adenosyl-L-methionine [golgi apparatus]. S-Adenosyl-L-methionine transport (Golgi), no gene assigned.
- UDP-L-arabinose [cytosol] <=> UDP-L-arabinose [golgi apparatus]. UDP-arabinose transport (Golgi), no gene assigned.
- H+ [cytosol] + UDP [cytosol] <=> UDP [golgi apparatus]. Udp intracellular transport, golgi, no gene assigned.